P. fluorescens SBW25 genome-scale model (Fxe/biomodels), a genome-scale metabolic model of an organism or community that the file does not name: subsystems with one or two reactions

Fructose Metabolism
1. 1-phosphofructokinase (ENZRXN3EM_898), EC 2.7.1.56
   ATP + fructose-1-phosphate <=> ADP + fructose-1,6-bisphosphate  (cytoplasm)

Gallic acid Metabolism
1. putative 2-keto-4-pentenoate hydratase (ENZRXN3EM_1231), EC 4.2.1.80
   4-carboxy-2-oxo-3-hexenedioate + H2O => 4-carboxy-4-hydroxy-2-oxoadipate  (cytoplasm)
2. protocatechuate 3,4-dioxygenase (ENZRXN3EM_808), EC 1.13.11.3
   gallate + O2 => 2-pyrone-4,6-dicarboxylate + H2O  (cytoplasm)

Glutamate metabolism
1. UDP-N-acetylmuramate--L-alanine ligase (ENZRXN3EM_870), EC 6.3.2.8
   ATP + L-alanine + UDP-N-acetylmuramate => ADP + phosphate + UDP-N-acetylmuramoyl-L-alanine  (cytoplasm)

Growth
1. Biomass equation (BIOMASSRXN)
   0.05 5-methyl-THF + 5e-05 acetyl-CoA + 0.001 AMP + 0.171 ATP + 0.0005 cardiolipin (tetradodecanoyl, n-C12:0) + 0.0005 cardiolipin (tetrahexadecanoyl, n-C16:0) + 0.0005 cardiolipin (tetrahexadec-9-enoyl, n-C16:1) + 0.0005 cardiolipin (tetraoctadecanoyl, n-C18:0) + 0.0005 cardiolipin (tetraoctadec-11-enoyl, n-C18:1) + 6e-06 CoA + 0.0005 cyclopropane phosphatidylethanolamine (dihexadec-9,10-cyclo-anoyl, n-C16:0 cyclo) + 0.0005 cyclopropane phosphatidylethanolamine (dioctadec-11,12-cyclo-anoyl, n-C18:0 cyclo) + 0.0005 cyclopropane phosphatidylglycerol (dihexadec-9,10-cyclo-anoyl, n-C16:0 cyclo) + 0.0005 cyclopropane phosphatidylglycerol (dioctadec-11,12-cyclo-anoyl, n-C18:0 cyclo) + 0.126 CTP + 0.0247 dATP + 0.0254 dCTP + 0.0254 dGTP + 0.0247 dTTP + 1e-05 FAD + 0.582 glycine + 0.203 GTP + 0.0005 heme o + 0.488 L-alanine + 0.281 L-arginine + 0.229 L-asparagine + 0.229 L-aspartate + 0.087 L-cysteine + 0.25 L-glutamate + 0.25 L-glutamine + 0.09 L-histidine + 0.276 L-isoleucine + 0.428 L-leucine + 0.326 L-lysine + 0.146 L-methionine + 0.176 L-phenylalanine + 0.21 L-proline + 0.18759 L-serine + 0.241 L-threonine + 0.054 L-tryptophan + 0.131 L-tyrosine + 0.402 L-valine + 0.00215 NAD+ + 5e-05 NADH + 0.00013 NADP+ + 0.0004 NADPH + 0.0005 phosphatidylethanolamine (didodecanoyl, n-C12:0) + 0.0005 phosphatidylethanolamine (dihexadecanoyl, n-C16:0) + 0.0005 phosphatidylethanolamine (dihexadec-9enoyl, n-C16:1) + 0.0005 phosphatidylethanolamine (dioctadecanoyl, n-C18:0) + 0.0005 phosphatidylethanolamine (dioctadec-11-enoyl, n-C18:1) + 0.028 Peptidoglycan subunit of P.putida KT2440 + 0.0005 Phosphatidylglycerol (didodecanoyl, n-C12:0) + 0.0005 Phosphatidylglycerol (dihexadecanoyl, n-C16:0) + 0.0005 Phosphatidylglycerol (dioctadecanoyl, n-C18:0) + 0.032027 putrescine + 0.0005 siroheme + 3e-06 succinyl-CoA + 0.003 UDP-D-glucose + 0.136 UTP => BIOMASS + 0.7302 diphosphate + 45.5604 H+  (cytoplasm)
2. ATP non-growth-associated maintenance (MVRXN_289)
   ATP + H2O => ADP + phosphate  (cytoplasm)

Methane Metabolism
1. formate dehydrogenase-N (ENZRXN3EM_5320), EC 1.2.1.2
   formate + NAD+ => CO2 + H+ + NADH  (cytoplasm)

Nicotinic acid pathway
1. maleate cis-trans isomerase (ENZRXN3EM_637), EC 5.2.1.1
   maleate <=> fumarate  (cytoplasm)

Purine metabolism
1. amidophosphoribosyltransferase (ENZRXN3EM_1341), EC 2.4.2.14
   5-phosphoribosyl 1-pyrophosphate + H2O + L-glutamine => 5-phospho-beta-D-ribosyl-amine + diphosphate + L-glutamate  (cytoplasm)

Synthesis and degradation of Ketones Bodies
1. putative hydroxymethylglutaryl-CoA lyase__putative hydroxymethylglutaryl-CoA lyase (ENZRXN3EM_1102__ENZRXN3EM_530), EC 4.1.3.4
   3-hydroxy-3-methyl-glutaryl-CoA => acetoacetate + acetyl-CoA  (cytoplasm)
2. succinyl-CoA:acetoacetate-CoA transferase (ENZRXN3EM_706), EC 2.8.3.5
   acetoacetate + succinyl-CoA <=> acetoacetyl-CoA + succinate  (cytoplasm)

Toluene Pathway
1. putative 2-keto-4-pentenoate hydratase (ENZRXN3EM_1232), EC 4.2.1.80
   2-oxopent-4-enoate + H2O => 4-hydroxy-2-ketovalerate  (cytoplasm)